One subsystem of pcSecPichia_NG (edkerk/pcSecYeastSpecies), a genome-scale metabolic model of Komagataella phaffii GS115: 6184 reactions and 186 genes (part 16 of 29).
The model file names no subsystems; reactions are grouped by the subsystem or pathway that their identifiers have in BiGG, VMH, KEGG or MetaCyc, so a group may be only a fragment of its pathway.

3357. PAS_chr2-2_0481_export sp to cytosol
   PAS_chr2-2_0481_sp [endoplasmic reticulum] => PAS_chr2-2_0481_sp [cytoplasm]

3358. PAS_chr2-2_0481_OG_M1_M9_Survaliancecplx formation of misfoled protein_Yos9p_Hrd1p_Hrd3p
   8 Ubiquitin_for_Transfer [cytoplasm] + PAS_chr2-2_0481_OG_M1_M9_misf_G5 [endoplasmic reticulum] => 8 Ubiquitin [cytoplasm] + PAS_chr2-2_0481_OG_M1_M9_misf_G6 [cytoplasm]

3359. PAS chr2-2 0481 OG M1 M9 ERAD sec Dsk2p Rad23p Png1p Uba1p complex
   PAS_chr2-2_0481_OG_M1_M9_misf_G6 [cytoplasm] => 6 N-Acetyl-D-glucosamine 1-phosphate [cytoplasm] + 22 D-Mannose [endoplasmic reticulum] + PAS_chr2-2_0481_misfolding [cytoplasm]

3360. PAS_chr2-2_0481_OG_M1_M8_COPII_common_ERGLA_Sec12p_Sar1p_Sec23p_Sec24p_Erv29p COPII formation
   PAS_chr2-2_0481_OG_M1_M8_COP_coated [endoplasmic reticulum] => PAS_chr2-2_0481_OG_M1_M8_COP_coated [cytoplasm]

3361. PAS_chr2-2_0481_OG_M1_M8_COPII_common_ERGLA_Ypt1p_Uso1p_Bet3p_Bet5p_Trs20p_Trs23p_Trs31p_Trs33p COPII fusion
   H2O [cytoplasm] + GTP [cytoplasm] + PAS_chr2-2_0481_OG_M1_M8_COP_coated [cytoplasm] => H+ [cytoplasm] + Phosphate [cytoplasm] + GDP [cytoplasm] + PAS_chr2-2_0481_OG_M1_M8 [Golgi]

3362. PAS chr2-2 0481 OG M1 M8 GNG M3GNA4G2S2 GOG G1 mature HDSVI Arf1p Pep12p Swa2p Chc1p Clc1p Apl4p Apl2p Apm1p Aps1p
   H2O [cytoplasm] + GTP [cytoplasm] + PAS_chr2-2_0481_OG_M1_M8_GNG_M3GNA4G2S2_GOG_G1_mature [Golgi] => H+ [cytoplasm] + Phosphate [cytoplasm] + GDP [cytoplasm] + PAS_chr2-2_0481_OG_M1_M8_GNG_M3GNA4G2S2_GOG_G1_mature [cell envelope]

3363. PAS chr2-2 0481 OG M1 M8 GNG M3GNA4G2S2 GOG G1 mature HDSVII Vps1p Chc1p Clc1p
   H2O [cytoplasm] + GTP [cytoplasm] + PAS_chr2-2_0481_OG_M1_M8_GNG_M3GNA4G2S2_GOG_G1_mature [cell envelope] => H+ [cytoplasm] + Phosphate [cytoplasm] + GDP [cytoplasm] + PAS_chr2-2_0481_folding [extracellular]

3364. ASNNe_no_1_fwd_complex_formation
   PAS_chr2-2_0481_folding [extracellular] => ASNNe_no_1_fwd_complex [cytoplasm]

3365. ASNN_no_2_fwd_complex_formation
   PAS_chr2-2_0481_folding [extracellular] => ASNN_no_2_fwd_complex [cytoplasm]

3366. Importing PAS_chr2-2_0492 into m
   PAS_chr2-2_0492_peptide [cytoplasm] => PAS_chr2-2_0492_peptide [mitochondrion]

3367. export PAS_chr2-2_0492 subunit from m
   PAS_chr2-2_0492_subunit [mitochondrion] => PAS_chr2-2_0492_subunit [cytoplasm]

3368. export PAS_chr2-2_0492 subunit from m
   PAS_chr2-2_0492_subunit [mitochondrion] => PAS_chr2-2_0492_subunit [cytoplasm]

3369. Importing PAS_chr2-2_0494 into n
   PAS_chr2-2_0494_peptide [cytoplasm] => PAS_chr2-2_0494_peptide [nucleus]

3370. export PAS_chr2-2_0494 subunit from n
   PAS_chr2-2_0494_subunit [nucleus] => PAS_chr2-2_0494_subunit [cytoplasm]

3371. export PAS_chr2-2_0494 subunit from n
   PAS_chr2-2_0494_subunit [nucleus] => PAS_chr2-2_0494_subunit [cytoplasm]

3372. Importing PAS_chr2-2_0496 into m
   PAS_chr2-2_0496_peptide [cytoplasm] => PAS_chr2-2_0496_peptide [mitochondrion]

3373. export PAS_chr2-2_0496 subunit from m
   PAS_chr2-2_0496_subunit [mitochondrion] => PAS_chr2-2_0496_subunit [cytoplasm]

3374. export PAS_chr2-2_0496 subunit from m
   PAS_chr2-2_0496_subunit [mitochondrion] => PAS_chr2-2_0496_subunit [cytoplasm]

3375. PAS_chr3_0018_Post_translation_PSTA_sec_BIP_NEFS_complex
   14 H2O [cytoplasm] + 14 ATP [cytoplasm] + PAS_chr3_0018_translocate_3 [cytoplasm] => 14 H+ [cytoplasm] + 14 Phosphate [cytoplasm] + 14 ADP [cytoplasm] + PAS_chr3_0018 [endoplasmic reticulum]

3376. PAS_chr3_0018_Signal peptidase
   H2O [cytoplasm] + PAS_chr3_0018_translocate_3 [cytoplasm] => PAS_chr3_0018 [endoplasmic reticulum] + PAS_chr3_0018_sp [endoplasmic reticulum]

3377. PAS_chr3_0018_export sp to cytosol
   PAS_chr3_0018_sp [endoplasmic reticulum] => PAS_chr3_0018_sp [cytoplasm]

3378. PAS_chr3_0018_OG_M1_M9_Survaliancecplx formation of misfoled protein_Yos9p_Hrd1p_Hrd3p
   8 Ubiquitin_for_Transfer [cytoplasm] + PAS_chr3_0018_OG_M1_M9_misf_G5 [endoplasmic reticulum] => 8 Ubiquitin [cytoplasm] + PAS_chr3_0018_OG_M1_M9_misf_G6 [cytoplasm]

3379. PAS chr3 0018 OG M1 M9 ERAD sec Dsk2p Rad23p Png1p Uba1p complex
   PAS_chr3_0018_OG_M1_M9_misf_G6 [cytoplasm] => 2 N-Acetyl-D-glucosamine 1-phosphate [cytoplasm] + 10 D-Mannose [endoplasmic reticulum] + PAS_chr3_0018_misfolding [cytoplasm]

3380. PAS_chr3_0018_OG_M1_M8_COPII_common_ERGLA_Sec12p_Sar1p_Sec23p_Sec24p_Erv29p COPII formation
   PAS_chr3_0018_OG_M1_M8_COP_coated [endoplasmic reticulum] => PAS_chr3_0018_OG_M1_M8_COP_coated [cytoplasm]

3381. PAS_chr3_0018_OG_M1_M8_COPII_common_ERGLA_Ypt1p_Uso1p_bug1p_Bet3p_Bet5p_Trs20p_Trs23p_Trs31p_Trs33p COPII fusion
   H2O [cytoplasm] + GTP [cytoplasm] + PAS_chr3_0018_OG_M1_M8_COP_coated [cytoplasm] => H+ [cytoplasm] + Phosphate [cytoplasm] + GDP [cytoplasm] + PAS_chr3_0018_OG_M1_M8 [Golgi]

3382. PAS chr3 0018 OG M1 M8 GNG M3GNA4G2S2 GOG G1 mature LDSV Arf1p Sec3p Sec5p Sec6p Sec8p Sec10p Sec15p Exo70p Exo84p Sec4p Chc1p Clc1p
   H2O [cytoplasm] + GTP [cytoplasm] + PAS_chr3_0018_OG_M1_M8_GNG_M3GNA4G2S2_GOG_G1_mature [Golgi] => H+ [cytoplasm] + Phosphate [cytoplasm] + GDP [cytoplasm] + PAS_chr3_0018_folding [cell envelope]

3383. METt2r_no_6_fwd_complex_formation
   PAS_chr3_0018_folding [cell envelope] => METt2r_no_6_fwd_complex [cytoplasm]

3384. METt2r_no_6_rvs_complex_formation
   PAS_chr3_0018_folding [cell envelope] => METt2r_no_6_rvs_complex [cytoplasm]

3385. PAS_chr3_0022_Post_translation_PSTA_sec_BIP_NEFS_complex
   15 H2O [cytoplasm] + 15 ATP [cytoplasm] + PAS_chr3_0022_translocate_3 [cytoplasm] => 15 H+ [cytoplasm] + 15 Phosphate [cytoplasm] + 15 ADP [cytoplasm] + PAS_chr3_0022 [endoplasmic reticulum]

3386. PAS_chr3_0022_Signal peptidase
   H2O [cytoplasm] + PAS_chr3_0022_translocate_3 [cytoplasm] => PAS_chr3_0022 [endoplasmic reticulum] + PAS_chr3_0022_sp [endoplasmic reticulum]

3387. PAS_chr3_0022_export sp to cytosol
   PAS_chr3_0022_sp [endoplasmic reticulum] => PAS_chr3_0022_sp [cytoplasm]

3388. PAS_chr3_0022_OG_M1_M9_Survaliancecplx formation of misfoled protein_Yos9p_Hrd1p_Hrd3p
   8 Ubiquitin_for_Transfer [cytoplasm] + PAS_chr3_0022_OG_M1_M9_misf_G5 [endoplasmic reticulum] => 8 Ubiquitin [cytoplasm] + PAS_chr3_0022_OG_M1_M9_misf_G6 [cytoplasm]

3389. PAS chr3 0022 OG M1 M9 ERAD sec Dsk2p Rad23p Png1p Uba1p complex
   PAS_chr3_0022_OG_M1_M9_misf_G6 [cytoplasm] => 4 N-Acetyl-D-glucosamine 1-phosphate [cytoplasm] + 15 D-Mannose [endoplasmic reticulum] + PAS_chr3_0022_misfolding [cytoplasm]

3390. PAS_chr3_0022_OG_M1_M8_COPII_common_ERGLA_Sec12p_Sar1p_Sec23p_Sec24p_Erv29p COPII formation
   PAS_chr3_0022_OG_M1_M8_COP_coated [endoplasmic reticulum] => PAS_chr3_0022_OG_M1_M8_COP_coated [cytoplasm]

3391. PAS_chr3_0022_OG_M1_M8_COPII_common_ERGLA_Ypt1p_Uso1p_bug1p_Bet3p_Bet5p_Trs20p_Trs23p_Trs31p_Trs33p COPII fusion
   H2O [cytoplasm] + GTP [cytoplasm] + PAS_chr3_0022_OG_M1_M8_COP_coated [cytoplasm] => H+ [cytoplasm] + Phosphate [cytoplasm] + GDP [cytoplasm] + PAS_chr3_0022_OG_M1_M8 [Golgi]

3392. PAS chr3 0022 OG M1 M8 GNG M3GNA4G2S2 GOG G1 mature LDSV Arf1p Sec3p Sec5p Sec6p Sec8p Sec10p Sec15p Exo70p Exo84p Sec4p Chc1p Clc1p
   H2O [cytoplasm] + GTP [cytoplasm] + PAS_chr3_0022_OG_M1_M8_GNG_M3GNA4G2S2_GOG_G1_mature [Golgi] => H+ [cytoplasm] + Phosphate [cytoplasm] + GDP [cytoplasm] + PAS_chr3_0022_folding [cell envelope]

3393. URAt2_no_1_fwd_complex_formation
   PAS_chr3_0022_folding [cell envelope] => URAt2_no_1_fwd_complex [cytoplasm]

3394. URIt2_no_2_fwd_complex_formation
   PAS_chr3_0022_folding [cell envelope] => URIt2_no_2_fwd_complex [cytoplasm]

3395. ALLTNti_no_3_fwd_complex_formation
   PAS_chr3_0022_folding [cell envelope] => ALLTNti_no_3_fwd_complex [cytoplasm]

3396. PAS_chr3_0024_Post_translation_PSTA_sec_BIP_NEFS_complex
   17 H2O [cytoplasm] + 17 ATP [cytoplasm] + PAS_chr3_0024_translocate_3 [cytoplasm] => 17 H+ [cytoplasm] + 17 Phosphate [cytoplasm] + 17 ADP [cytoplasm] + PAS_chr3_0024 [endoplasmic reticulum]

3397. PAS_chr3_0024_Signal peptidase
   H2O [cytoplasm] + PAS_chr3_0024_translocate_3 [cytoplasm] => PAS_chr3_0024 [endoplasmic reticulum] + PAS_chr3_0024_sp [endoplasmic reticulum]

3398. PAS_chr3_0024_export sp to cytosol
   PAS_chr3_0024_sp [endoplasmic reticulum] => PAS_chr3_0024_sp [cytoplasm]

3399. PAS_chr3_0024_M9_Survaliancecplx formation of misfoled protein_Yos9p_Hrd1p_Hrd3p
   8 Ubiquitin_for_Transfer [cytoplasm] + PAS_chr3_0024_M9_misf_G5 [endoplasmic reticulum] => 8 Ubiquitin [cytoplasm] + PAS_chr3_0024_M9_misf_G6 [cytoplasm]

3400. PAS chr3 0024 M9 ERAD sec Dsk2p Rad23p Png1p Uba1p complex
   PAS_chr3_0024_M9_misf_G6 [cytoplasm] => 4 N-Acetyl-D-glucosamine 1-phosphate [cytoplasm] + 14 D-Mannose [endoplasmic reticulum] + PAS_chr3_0024_misfolding [cytoplasm]

3401. PAS_chr3_0024_M8_COPII_common_ERGLA_Sec12p_Sar1p_Sec23p_Sec24p_Erv29p COPII formation
   PAS_chr3_0024_M8_COP_coated [endoplasmic reticulum] => PAS_chr3_0024_M8_COP_coated [cytoplasm]

3402. PAS_chr3_0024_M8_COPII_common_ERGLA_Ypt1p_Uso1p_bug1p_Bet3p_Bet5p_Trs20p_Trs23p_Trs31p_Trs33p COPII fusion
   H2O [cytoplasm] + GTP [cytoplasm] + PAS_chr3_0024_M8_COP_coated [cytoplasm] => H+ [cytoplasm] + Phosphate [cytoplasm] + GDP [cytoplasm] + PAS_chr3_0024_M8 [Golgi]

3403. PAS chr3 0024 M8 GNG M3GNA4G2S2 mature LDSV Arf1p Sec3p Sec5p Sec6p Sec8p Sec10p Sec15p Exo70p Exo84p Sec4p Chc1p Clc1p
   H2O [cytoplasm] + GTP [cytoplasm] + PAS_chr3_0024_M8_GNG_M3GNA4G2S2_mature [Golgi] => H+ [cytoplasm] + Phosphate [cytoplasm] + GDP [cytoplasm] + PAS_chr3_0024_folding [cell envelope]

3404. UREAt_no_2_fwd_complex_formation
   PAS_chr3_0024_folding [cell envelope] => UREAt_no_2_fwd_complex [cytoplasm]

3405. PAS_chr3_0036_Post_translation_PSTA_sec_BIP_NEFS_complex
   7 H2O [cytoplasm] + 7 ATP [cytoplasm] + PAS_chr3_0036_translocate_3 [cytoplasm] => 7 H+ [cytoplasm] + 7 Phosphate [cytoplasm] + 7 ADP [cytoplasm] + PAS_chr3_0036 [endoplasmic reticulum]

3406. PAS_chr3_0036_Signal peptidase
   H2O [cytoplasm] + PAS_chr3_0036_translocate_3 [cytoplasm] => PAS_chr3_0036 [endoplasmic reticulum] + PAS_chr3_0036_sp [endoplasmic reticulum]

3407. PAS_chr3_0036_export sp to cytosol
   PAS_chr3_0036_sp [endoplasmic reticulum] => PAS_chr3_0036_sp [cytoplasm]

3408. PAS_chr3_0036_M9_Survaliancecplx formation of misfoled protein_Yos9p_Hrd1p_Hrd3p
   8 Ubiquitin_for_Transfer [cytoplasm] + PAS_chr3_0036_M9_misf_G5 [endoplasmic reticulum] => 8 Ubiquitin [cytoplasm] + PAS_chr3_0036_M9_misf_G6 [cytoplasm]

3409. PAS chr3 0036 M9 ERAD sec Dsk2p Rad23p Png1p Uba1p complex
   PAS_chr3_0036_M9_misf_G6 [cytoplasm] => 4 N-Acetyl-D-glucosamine 1-phosphate [cytoplasm] + 14 D-Mannose [endoplasmic reticulum] + PAS_chr3_0036_misfolding [cytoplasm]

3410. PAS_chr3_0036_M8_COPII_common_ERGLA_Sec12p_Sar1p_Sec23p_Sec24p_Erv29p COPII formation
   PAS_chr3_0036_M8_COP_coated [endoplasmic reticulum] => PAS_chr3_0036_M8_COP_coated [cytoplasm]

3411. PAS_chr3_0036_M8_COPII_common_ERGLA_Ypt1p_Uso1p_Bet3p_Bet5p_Trs20p_Trs23p_Trs31p_Trs33p COPII fusion
   H2O [cytoplasm] + GTP [cytoplasm] + PAS_chr3_0036_M8_COP_coated [cytoplasm] => H+ [cytoplasm] + Phosphate [cytoplasm] + GDP [cytoplasm] + PAS_chr3_0036_M8 [Golgi]

3412. PAS chr3 0036 M8 GNG M3GNA4G2S2 mature transportFromGolgiToOthercompartment
   PAS_chr3_0036_M8_GNG_M3GNA4G2S2_mature [Golgi] => PAS_chr3_0036_folding [mitochondrion]

3413. AMETtm_no_1_fwd_complex_formation
   PAS_chr3_0036_folding [mitochondrion] => AMETtm_no_1_fwd_complex [cytoplasm]

3414. AMETtm_no_1_rvs_complex_formation
   PAS_chr3_0036_folding [mitochondrion] => AMETtm_no_1_rvs_complex [cytoplasm]

3415. Importing PAS_chr3_0037 into m
   PAS_chr3_0037_peptide [cytoplasm] => PAS_chr3_0037_peptide [mitochondrion]

3416. export PAS_chr3_0037 subunit from m
   PAS_chr3_0037_subunit [mitochondrion] => PAS_chr3_0037_subunit [cytoplasm]

3417. PAS_chr3_0040_Post_translation_PSTA_sec_BIP_NEFS_complex
   7 H2O [cytoplasm] + 7 ATP [cytoplasm] + PAS_chr3_0040_translocate_3 [cytoplasm] => 7 H+ [cytoplasm] + 7 Phosphate [cytoplasm] + 7 ADP [cytoplasm] + PAS_chr3_0040 [endoplasmic reticulum]

3418. PAS_chr3_0040_Signal peptidase
   H2O [cytoplasm] + PAS_chr3_0040_translocate_3 [cytoplasm] => PAS_chr3_0040 [endoplasmic reticulum] + PAS_chr3_0040_sp [endoplasmic reticulum]

3419. PAS_chr3_0040_export sp to cytosol
   PAS_chr3_0040_sp [endoplasmic reticulum] => PAS_chr3_0040_sp [cytoplasm]

3420. PAS_chr3_0040_Survaliancecplx formation of misfoled protein_Yos9p_Hrd1p_Hrd3p
   8 Ubiquitin_for_Transfer [cytoplasm] + PAS_chr3_0040_misf_G5 [endoplasmic reticulum] => 8 Ubiquitin [cytoplasm] + PAS_chr3_0040_misf_G6 [cytoplasm]

3421. PAS_chr3_0040_COPII_common_ERGLA_Sec12p_Sar1p_Sec23p_Sec24p_Erv29p COPII formation
   PAS_chr3_0040_COP_coated [endoplasmic reticulum] => PAS_chr3_0040_COP_coated [cytoplasm]

3422. PAS_chr3_0040_COPII_common_ERGLA_Ypt1p_Uso1p_Bet3p_Bet5p_Trs20p_Trs23p_Trs31p_Trs33p COPII fusion
   H2O [cytoplasm] + GTP [cytoplasm] + PAS_chr3_0040_COP_coated [cytoplasm] => H+ [cytoplasm] + Phosphate [cytoplasm] + GDP [cytoplasm] + PAS_chr3_0040 [Golgi]

3423. PAS chr3 0040 mature transportFromGolgiToOthercompartment
   PAS_chr3_0040_mature [Golgi] => PAS_chr3_0040_folding [mitochondrion]

3424. OXO2Ctm_no_1_fwd_complex_formation
   PAS_chr3_0040_folding [mitochondrion] => OXO2Ctm_no_1_fwd_complex [cytoplasm]

3425. OXO2Ctm_no_1_rvs_complex_formation
   PAS_chr3_0040_folding [mitochondrion] => OXO2Ctm_no_1_rvs_complex [cytoplasm]

3426. 2OXOADPTm_no_1_fwd_complex_formation
   PAS_chr3_0040_folding [mitochondrion] => 2OXOADPTm_no_1_fwd_complex [cytoplasm]

3427. 2OXOADPTm_no_1_rvs_complex_formation
   PAS_chr3_0040_folding [mitochondrion] => 2OXOADPTm_no_1_rvs_complex [cytoplasm]

3428. AKGMALtm_no_1_fwd_complex_formation
   PAS_chr3_0040_folding [mitochondrion] => AKGMALtm_no_1_fwd_complex [cytoplasm]

3429. PAS_chr3_0053_Post_translation_PSTA_sec_BIP_NEFS_complex
   8 H2O [cytoplasm] + 8 ATP [cytoplasm] + PAS_chr3_0053_translocate_3 [cytoplasm] => 8 H+ [cytoplasm] + 8 Phosphate [cytoplasm] + 8 ADP [cytoplasm] + PAS_chr3_0053 [endoplasmic reticulum]

3430. PAS_chr3_0053_Signal peptidase
   H2O [cytoplasm] + PAS_chr3_0053_translocate_3 [cytoplasm] => PAS_chr3_0053 [endoplasmic reticulum] + PAS_chr3_0053_sp [endoplasmic reticulum]

3431. PAS_chr3_0053_export sp to cytosol
   PAS_chr3_0053_sp [endoplasmic reticulum] => PAS_chr3_0053_sp [cytoplasm]

3432. PAS_chr3_0053_OG_M1_M9_Survaliancecplx formation of misfoled protein_Yos9p_Hrd1p_Hrd3p
   8 Ubiquitin_for_Transfer [cytoplasm] + PAS_chr3_0053_OG_M1_M9_misf_G5 [endoplasmic reticulum] => 8 Ubiquitin [cytoplasm] + PAS_chr3_0053_OG_M1_M9_misf_G6 [cytoplasm]

3433. PAS chr3 0053 OG M1 M9 ERAD sec Dsk2p Rad23p Png1p Uba1p complex
   PAS_chr3_0053_OG_M1_M9_misf_G6 [cytoplasm] => 2 N-Acetyl-D-glucosamine 1-phosphate [cytoplasm] + 8 D-Mannose [endoplasmic reticulum] + PAS_chr3_0053_misfolding [cytoplasm]

3434. PAS_chr3_0053_OG_M1_M8_COPII_common_ERGLA_Sec12p_Sar1p_Sec23p_Sec24p_Erv29p COPII formation
   PAS_chr3_0053_OG_M1_M8_COP_coated [endoplasmic reticulum] => PAS_chr3_0053_OG_M1_M8_COP_coated [cytoplasm]

3435. PAS_chr3_0053_OG_M1_M8_COPII_common_ERGLA_Ypt1p_Uso1p_Bet3p_Bet5p_Trs20p_Trs23p_Trs31p_Trs33p COPII fusion
   H2O [cytoplasm] + GTP [cytoplasm] + PAS_chr3_0053_OG_M1_M8_COP_coated [cytoplasm] => H+ [cytoplasm] + Phosphate [cytoplasm] + GDP [cytoplasm] + PAS_chr3_0053_OG_M1_M8 [Golgi]

3436. PAS chr3 0053 OG M1 M8 GNG M3GNA4G2S2 GOG G1 mature GLER COPI formation Arf1p Gea2p Rer1p Erd2p Cop1p Sec26p Sec27p Sec21p Ret2p Sec28p Ret3p
   2 H2O [cytoplasm] + 2 GTP [cytoplasm] + PAS_chr3_0053_OG_M1_M8_GNG_M3GNA4G2S2_GOG_G1_mature [Golgi] => 2 H+ [cytoplasm] + 2 Phosphate [cytoplasm] + 2 GDP [cytoplasm] + PAS_chr3_0053_OG_M1_M8_GNG_M3GNA4G2S2_GOG_G1_mature_COPI_G1 [cytoplasm]

3437. PAS chr3 0053 OG M1 M8 GNG M3GNA4G2S2 GOG G1 mature GLER COPI uncoating and fission Rer1p Ret2p Cop1p Sec27p Sec21p Bet1p
   PAS_chr3_0053_OG_M1_M8_GNG_M3GNA4G2S2_GOG_G1_mature_COPI_G1 [cytoplasm] => PAS_chr3_0053_mature [endoplasmic reticulum]

3438. Importing PAS_chr3_0058 into m
   PAS_chr3_0058_peptide [cytoplasm] => PAS_chr3_0058_peptide [mitochondrion]

3439. export PAS_chr3_0058 subunit from m
   PAS_chr3_0058_subunit [mitochondrion] => PAS_chr3_0058_subunit [cytoplasm]

3440. Importing PAS_chr3_0059 into m
   PAS_chr3_0059_peptide [cytoplasm] => PAS_chr3_0059_peptide [mitochondrion]

3441. export PAS_chr3_0059 subunit from m
   PAS_chr3_0059_subunit [mitochondrion] => PAS_chr3_0059_subunit [cytoplasm]

3442. Importing PAS_chr3_0069 into m
   PAS_chr3_0069_peptide [cytoplasm] => PAS_chr3_0069_peptide [mitochondrion]

3443. export PAS_chr3_0069 subunit from m
   PAS_chr3_0069_subunit [mitochondrion] => PAS_chr3_0069_subunit [cytoplasm]

3444. PAS_chr3_0072_Post_translation_PSTA_sec_BIP_NEFS_complex
   7 H2O [cytoplasm] + 7 ATP [cytoplasm] + PAS_chr3_0072_translocate_3 [cytoplasm] => 7 H+ [cytoplasm] + 7 Phosphate [cytoplasm] + 7 ADP [cytoplasm] + PAS_chr3_0072 [endoplasmic reticulum]

3445. PAS_chr3_0072_Signal peptidase
   H2O [cytoplasm] + PAS_chr3_0072_translocate_3 [cytoplasm] => PAS_chr3_0072 [endoplasmic reticulum] + PAS_chr3_0072_sp [endoplasmic reticulum]

3446. PAS_chr3_0072_export sp to cytosol
   PAS_chr3_0072_sp [endoplasmic reticulum] => PAS_chr3_0072_sp [cytoplasm]

3447. PAS_chr3_0072_ERADM_sec_Sbh1p_Sss1p_Ssh1p_Cdc48p_Ubx2p_Ufd1p_Npl4p_complex
   8 Ubiquitin_for_Transfer [cytoplasm] + PAS_chr3_0072_misf_G5 [endoplasmic reticulum] => 8 Ubiquitin [cytoplasm] + PAS_chr3_0072_misf_G6 [cytoplasm]

3448. PAS_chr3_0072_COPII_common_ERGLA_Sec12p_Sar1p_Sec23p_Sec24p_Erv29p COPII formation
   PAS_chr3_0072_COP_coated [endoplasmic reticulum] => PAS_chr3_0072_COP_coated [cytoplasm]

3449. PAS_chr3_0072_COPII_common_ERGLA_Ypt1p_Uso1p_bug1p_Bet3p_Bet5p_Trs20p_Trs23p_Trs31p_Trs33p COPII fusion
   H2O [cytoplasm] + GTP [cytoplasm] + PAS_chr3_0072_COP_coated [cytoplasm] => H+ [cytoplasm] + Phosphate [cytoplasm] + GDP [cytoplasm] + PAS_chr3_0072 [Golgi]

3450. PAS chr3 0072 mature GLER COPI formation Arf1p Gea2p Rer1p Erd2p Cop1p Sec26p Sec27p Sec21p Ret2p Sec28p Ret3p
   2 H2O [cytoplasm] + 2 GTP [cytoplasm] + PAS_chr3_0072_mature [Golgi] => 2 H+ [cytoplasm] + 2 Phosphate [cytoplasm] + 2 GDP [cytoplasm] + PAS_chr3_0072_mature_COPI_G1 [cytoplasm]

3451. PAS chr3 0072 mature GLER COPI uncoating and fission Rer1p Ret2p Cop1p Sec27p Sec21p Bet1p
   PAS_chr3_0072_mature_COPI_G1 [cytoplasm] => PAS_chr3_0072_mature [endoplasmic reticulum]

3452. PAS_chr3_0072_mature_GLER3_final demand
   PAS_chr3_0072_mature [endoplasmic reticulum] => PAS_chr3_0072_folding [endoplasmic reticulum membrane]

3453. DAGPYPer_PP_no_1_fwd_complex_formation
   PAS_chr3_0072_folding [endoplasmic reticulum membrane] => DAGPYPer_PP_no_1_fwd_complex [cytoplasm]

3454. PAS_chr3_0073_Post_translation_PSTA_sec_BIP_NEFS_complex
   18 H2O [cytoplasm] + 18 ATP [cytoplasm] + PAS_chr3_0073_translocate_3 [cytoplasm] => 18 H+ [cytoplasm] + 18 Phosphate [cytoplasm] + 18 ADP [cytoplasm] + PAS_chr3_0073 [endoplasmic reticulum]

3455. PAS_chr3_0073_Signal peptidase
   H2O [cytoplasm] + PAS_chr3_0073_translocate_3 [cytoplasm] => PAS_chr3_0073 [endoplasmic reticulum] + PAS_chr3_0073_sp [endoplasmic reticulum]

3456. PAS_chr3_0073_export sp to cytosol
   PAS_chr3_0073_sp [endoplasmic reticulum] => PAS_chr3_0073_sp [cytoplasm]

3457. PAS chr3 0073 OG M1 ERADM sec Sbh1p Sss1p Ssh1p Cdc48p Ubx2p Ufd1p Npl4p complex
   8 Ubiquitin_for_Transfer [cytoplasm] + PAS_chr3_0073_OG_M1_misf_G5 [endoplasmic reticulum] => 8 Ubiquitin [cytoplasm] + PAS_chr3_0073_OG_M1_misf_G6 [cytoplasm]

3458. PAS chr3 0073 OG M1 ERAD sec Dsk2p Rad23p Png1p Uba1p complex
   PAS_chr3_0073_OG_M1_misf_G6 [cytoplasm] => D-Mannose [endoplasmic reticulum] + PAS_chr3_0073_misfolding [cytoplasm]

3459. PAS_chr3_0073_OG_M1_COPII_common_ERGLA_Sec12p_Sar1p_Sec23p_Sec24p_Erv29p COPII formation
   PAS_chr3_0073_OG_M1_COP_coated [endoplasmic reticulum] => PAS_chr3_0073_OG_M1_COP_coated [cytoplasm]

3460. PAS_chr3_0073_OG_M1_COPII_common_ERGLA_Ypt1p_Uso1p_bug1p_Bet3p_Bet5p_Trs20p_Trs23p_Trs31p_Trs33p COPII fusion
   H2O [cytoplasm] + GTP [cytoplasm] + PAS_chr3_0073_OG_M1_COP_coated [cytoplasm] => H+ [cytoplasm] + Phosphate [cytoplasm] + GDP [cytoplasm] + PAS_chr3_0073_OG_M1 [Golgi]

3461. PAS chr3 0073 OG M1 GOG G1 mature GLER COPI formation Arf1p Gea2p Rer1p Erd2p Cop1p Sec26p Sec27p Sec21p Ret2p Sec28p Ret3p
   2 H2O [cytoplasm] + 2 GTP [cytoplasm] + PAS_chr3_0073_OG_M1_GOG_G1_mature [Golgi] => 2 H+ [cytoplasm] + 2 Phosphate [cytoplasm] + 2 GDP [cytoplasm] + PAS_chr3_0073_OG_M1_GOG_G1_mature_COPI_G1 [cytoplasm]

3462. PAS chr3 0073 OG M1 GOG G1 mature GLER COPI uncoating and fission Rer1p Ret2p Cop1p Sec27p Sec21p Bet1p
   PAS_chr3_0073_OG_M1_GOG_G1_mature_COPI_G1 [cytoplasm] => PAS_chr3_0073_mature [endoplasmic reticulum]

3463. PAS_chr3_0073_OG_M1_GOG_G1_mature_GLER3_final demand
   PAS_chr3_0073_mature [endoplasmic reticulum] => PAS_chr3_0073_folding [endoplasmic reticulum membrane]

3464. GAT2_PP_no_2_fwd_complex_formation
   PAS_chr3_0073_folding [endoplasmic reticulum membrane] => GAT2_PP_no_2_fwd_complex [cytoplasm]

3465. GAT1_PP_no_2_fwd_complex_formation
   PAS_chr3_0073_folding [endoplasmic reticulum membrane] => GAT1_PP_no_2_fwd_complex [cytoplasm]

3466. PAS_chr3_0099_Post_translation_PSTA_sec_BIP_NEFS_complex
   10 H2O [cytoplasm] + 10 ATP [cytoplasm] + PAS_chr3_0099_translocate_3 [cytoplasm] => 10 H+ [cytoplasm] + 10 Phosphate [cytoplasm] + 10 ADP [cytoplasm] + PAS_chr3_0099 [endoplasmic reticulum]

3467. PAS_chr3_0099_Signal peptidase
   H2O [cytoplasm] + PAS_chr3_0099_translocate_3 [cytoplasm] => PAS_chr3_0099 [endoplasmic reticulum] + PAS_chr3_0099_sp [endoplasmic reticulum]

3468. PAS_chr3_0099_export sp to cytosol
   PAS_chr3_0099_sp [endoplasmic reticulum] => PAS_chr3_0099_sp [cytoplasm]

3469. PAS_chr3_0099_OG_M1_Survaliancecplx formation of misfoled protein_Yos9p_Hrd1p_Hrd3p
   8 Ubiquitin_for_Transfer [cytoplasm] + PAS_chr3_0099_OG_M1_misf_G5 [endoplasmic reticulum] => 8 Ubiquitin [cytoplasm] + PAS_chr3_0099_OG_M1_misf_G6 [cytoplasm]

3470. PAS chr3 0099 OG M1 ERAD sec Dsk2p Rad23p Png1p Uba1p complex
   PAS_chr3_0099_OG_M1_misf_G6 [cytoplasm] => 2 D-Mannose [endoplasmic reticulum] + PAS_chr3_0099_misfolding [cytoplasm]

3471. PAS_chr3_0099_OG_M1_COPII_common_ERGLA_Sec12p_Sar1p_Sec23p_Sec24p_Erv29p COPII formation
   PAS_chr3_0099_OG_M1_COP_coated [endoplasmic reticulum] => PAS_chr3_0099_OG_M1_COP_coated [cytoplasm]

3472. PAS_chr3_0099_OG_M1_COPII_common_ERGLA_Ypt1p_Uso1p_bug1p_Bet3p_Bet5p_Trs20p_Trs23p_Trs31p_Trs33p COPII fusion
   H2O [cytoplasm] + GTP [cytoplasm] + PAS_chr3_0099_OG_M1_COP_coated [cytoplasm] => H+ [cytoplasm] + Phosphate [cytoplasm] + GDP [cytoplasm] + PAS_chr3_0099_OG_M1 [Golgi]

3473. PAS chr3 0099 OG M1 GOG G1 mature transportFromGolgiToOthercompartment
   PAS_chr3_0099_OG_M1_GOG_G1_mature [Golgi] => PAS_chr3_0099_folding [mitochondrion]

3474. NADtm_no_2_fwd_complex_formation
   PAS_chr3_0099_folding [mitochondrion] => NADtm_no_2_fwd_complex [cytoplasm]

3475. NADtm_no_2_rvs_complex_formation
   PAS_chr3_0099_folding [mitochondrion] => NADtm_no_2_rvs_complex [cytoplasm]

3476. Importing PAS_chr3_0100 into m
   PAS_chr3_0100_peptide [cytoplasm] => PAS_chr3_0100_peptide [mitochondrion]

3477. export PAS_chr3_0100 subunit from m
   PAS_chr3_0100_subunit [mitochondrion] => PAS_chr3_0100_subunit [cytoplasm]

3478. Importing PAS_chr3_0104 into m
   PAS_chr3_0104_peptide [cytoplasm] => PAS_chr3_0104_peptide [mitochondrion]

3479. export PAS_chr3_0104 subunit from m
   PAS_chr3_0104_subunit [mitochondrion] => PAS_chr3_0104_subunit [cytoplasm]

3480. PAS_chr3_0107_Post_translation_PSTA_sec_BIP_NEFS_complex
   12 H2O [cytoplasm] + 12 ATP [cytoplasm] + PAS_chr3_0107_translocate_3 [cytoplasm] => 12 H+ [cytoplasm] + 12 Phosphate [cytoplasm] + 12 ADP [cytoplasm] + PAS_chr3_0107 [endoplasmic reticulum]

3481. PAS_chr3_0107_Signal peptidase
   H2O [cytoplasm] + PAS_chr3_0107_translocate_3 [cytoplasm] => PAS_chr3_0107 [endoplasmic reticulum] + PAS_chr3_0107_sp [endoplasmic reticulum]

3482. PAS_chr3_0107_export sp to cytosol
   PAS_chr3_0107_sp [endoplasmic reticulum] => PAS_chr3_0107_sp [cytoplasm]

3483. PAS chr3 0107 OG M1 ERADM sec Sbh1p Sss1p Ssh1p Cdc48p Ubx2p Ufd1p Npl4p complex
   8 Ubiquitin_for_Transfer [cytoplasm] + PAS_chr3_0107_OG_M1_misf_G5 [endoplasmic reticulum] => 8 Ubiquitin [cytoplasm] + PAS_chr3_0107_OG_M1_misf_G6 [cytoplasm]

3484. PAS chr3 0107 OG M1 ERAD sec Dsk2p Rad23p Png1p Uba1p complex
   PAS_chr3_0107_OG_M1_misf_G6 [cytoplasm] => D-Mannose [endoplasmic reticulum] + PAS_chr3_0107_misfolding [cytoplasm]

3485. PAS_chr3_0107_OG_M1_COPII_common_ERGLA_Sec12p_Sar1p_Sec23p_Sec24p_Erv29p COPII formation
   PAS_chr3_0107_OG_M1_COP_coated [endoplasmic reticulum] => PAS_chr3_0107_OG_M1_COP_coated [cytoplasm]

3486. PAS_chr3_0107_OG_M1_COPII_common_ERGLA_Ypt1p_Uso1p_bug1p_Bet3p_Bet5p_Trs20p_Trs23p_Trs31p_Trs33p COPII fusion
   H2O [cytoplasm] + GTP [cytoplasm] + PAS_chr3_0107_OG_M1_COP_coated [cytoplasm] => H+ [cytoplasm] + Phosphate [cytoplasm] + GDP [cytoplasm] + PAS_chr3_0107_OG_M1 [Golgi]

3487. PAS chr3 0107 OG M1 GOG G1 mature GLER COPI formation Arf1p Gea2p Rer1p Erd2p Cop1p Sec26p Sec27p Sec21p Ret2p Sec28p Ret3p
   2 H2O [cytoplasm] + 2 GTP [cytoplasm] + PAS_chr3_0107_OG_M1_GOG_G1_mature [Golgi] => 2 H+ [cytoplasm] + 2 Phosphate [cytoplasm] + 2 GDP [cytoplasm] + PAS_chr3_0107_OG_M1_GOG_G1_mature_COPI_G1 [cytoplasm]

3488. PAS chr3 0107 OG M1 GOG G1 mature GLER COPI uncoating and fission Rer1p Ret2p Cop1p Sec27p Sec21p Bet1p
   PAS_chr3_0107_OG_M1_GOG_G1_mature_COPI_G1 [cytoplasm] => PAS_chr3_0107_mature [endoplasmic reticulum]

3489. PAS_chr3_0107_OG_M1_GOG_G1_mature_GLER3_final demand
   PAS_chr3_0107_mature [endoplasmic reticulum] => PAS_chr3_0107_folding [endoplasmic reticulum membrane]

3490. CHTNASE_no_1_fwd_complex_formation
   PAS_chr3_0107_folding [endoplasmic reticulum membrane] => CHTNASE_no_1_fwd_complex [cytoplasm]

3491. PAS_chr3_0124_Post_translation_PSTA_sec_BIP_NEFS_complex
   12 H2O [cytoplasm] + 12 ATP [cytoplasm] + PAS_chr3_0124_translocate_3 [cytoplasm] => 12 H+ [cytoplasm] + 12 Phosphate [cytoplasm] + 12 ADP [cytoplasm] + PAS_chr3_0124 [endoplasmic reticulum]

3492. PAS_chr3_0124_Signal peptidase
   H2O [cytoplasm] + PAS_chr3_0124_translocate_3 [cytoplasm] => PAS_chr3_0124 [endoplasmic reticulum] + PAS_chr3_0124_sp [endoplasmic reticulum]

3493. PAS_chr3_0124_export sp to cytosol
   PAS_chr3_0124_sp [endoplasmic reticulum] => PAS_chr3_0124_sp [cytoplasm]

3494. PAS chr3 0124 OG M1 M9 ERADM sec Sbh1p Sss1p Ssh1p Cdc48p Ubx2p Ufd1p Npl4p complex
   8 Ubiquitin_for_Transfer [cytoplasm] + PAS_chr3_0124_OG_M1_M9_misf_G5 [endoplasmic reticulum] => 8 Ubiquitin [cytoplasm] + PAS_chr3_0124_OG_M1_M9_misf_G6 [cytoplasm]

3495. PAS chr3 0124 OG M1 M9 ERAD sec Dsk2p Rad23p Png1p Uba1p complex
   PAS_chr3_0124_OG_M1_M9_misf_G6 [cytoplasm] => 4 N-Acetyl-D-glucosamine 1-phosphate [cytoplasm] + 15 D-Mannose [endoplasmic reticulum] + PAS_chr3_0124_misfolding [cytoplasm]

3496. PAS_chr3_0124_OG_M1_M8_COPII_common_ERGLA_Sec12p_Sar1p_Sec23p_Sec24p_Erv29p COPII formation
   PAS_chr3_0124_OG_M1_M8_COP_coated [endoplasmic reticulum] => PAS_chr3_0124_OG_M1_M8_COP_coated [cytoplasm]

3497. PAS_chr3_0124_OG_M1_M8_COPII_common_ERGLA_Ypt1p_Uso1p_bug1p_Bet3p_Bet5p_Trs20p_Trs23p_Trs31p_Trs33p COPII fusion
   H2O [cytoplasm] + GTP [cytoplasm] + PAS_chr3_0124_OG_M1_M8_COP_coated [cytoplasm] => H+ [cytoplasm] + Phosphate [cytoplasm] + GDP [cytoplasm] + PAS_chr3_0124_OG_M1_M8 [Golgi]

3498. PAS chr3 0124 OG M1 M8 GNG M3GNA4G2S2 GOG G1 mature GLER COPI formation Arf1p Gea2p Rer1p Erd2p Cop1p Sec26p Sec27p Sec21p Ret2p Sec28p Ret3p
   2 H2O [cytoplasm] + 2 GTP [cytoplasm] + PAS_chr3_0124_OG_M1_M8_GNG_M3GNA4G2S2_GOG_G1_mature [Golgi] => 2 H+ [cytoplasm] + 2 Phosphate [cytoplasm] + 2 GDP [cytoplasm] + PAS_chr3_0124_OG_M1_M8_GNG_M3GNA4G2S2_GOG_G1_mature_COPI_G1 [cytoplasm]

3499. PAS chr3 0124 OG M1 M8 GNG M3GNA4G2S2 GOG G1 mature GLER COPI uncoating and fission Rer1p Ret2p Cop1p Sec27p Sec21p Bet1p
   PAS_chr3_0124_OG_M1_M8_GNG_M3GNA4G2S2_GOG_G1_mature_COPI_G1 [cytoplasm] => PAS_chr3_0124_mature [endoplasmic reticulum]

3500. PAS_chr3_0124_OG_M1_M8_GNG_M3GNA4G2S2_GOG_G1_mature_GLER3_final demand
   PAS_chr3_0124_mature [endoplasmic reticulum] => PAS_chr3_0124_folding [endoplasmic reticulum membrane]

3501. SQLErx_no_1_fwd_complex_formation
   PAS_chr3_0124_folding [endoplasmic reticulum membrane] => SQLErx_no_1_fwd_complex [cytoplasm]

3502. SQLEr_no_2_fwd_complex_formation
   PAS_chr3_0124_folding [endoplasmic reticulum membrane] => SQLEr_no_2_fwd_complex [cytoplasm]

3503. Importing PAS_chr3_0141 into vm
   PAS_chr3_0141_peptide [cytoplasm] => PAS_chr3_0141_peptide [vacuolar membrane]

3504. export PAS_chr3_0141 subunit from vm
   PAS_chr3_0141_subunit [vacuolar membrane] => PAS_chr3_0141_subunit [cytoplasm]

3505. Importing PAS_chr3_0157 into n
   PAS_chr3_0157_peptide [cytoplasm] => PAS_chr3_0157_peptide [nucleus]

3506. export PAS_chr3_0157 subunit from n
   PAS_chr3_0157_subunit [nucleus] => PAS_chr3_0157_subunit [cytoplasm]

3507. Importing PAS_chr3_0169 into m
   PAS_chr3_0169_peptide [cytoplasm] => PAS_chr3_0169_peptide [mitochondrion]

3508. export PAS_chr3_0169 subunit from m
   PAS_chr3_0169_subunit [mitochondrion] => PAS_chr3_0169_subunit [cytoplasm]

3509. Importing PAS_chr3_0176 into m
   PAS_chr3_0176_peptide [cytoplasm] => PAS_chr3_0176_peptide [mitochondrion]

3510. export PAS_chr3_0176 subunit from m
   PAS_chr3_0176_subunit [mitochondrion] => PAS_chr3_0176_subunit [cytoplasm]

3511. PAS_chr3_0177_Post_translation_PSTA_sec_BIP_NEFS_complex
   7 H2O [cytoplasm] + 7 ATP [cytoplasm] + PAS_chr3_0177_translocate_3 [cytoplasm] => 7 H+ [cytoplasm] + 7 Phosphate [cytoplasm] + 7 ADP [cytoplasm] + PAS_chr3_0177 [endoplasmic reticulum]

3512. PAS_chr3_0177_Signal peptidase
   H2O [cytoplasm] + PAS_chr3_0177_translocate_3 [cytoplasm] => PAS_chr3_0177 [endoplasmic reticulum] + PAS_chr3_0177_sp [endoplasmic reticulum]

3513. PAS_chr3_0177_export sp to cytosol
   PAS_chr3_0177_sp [endoplasmic reticulum] => PAS_chr3_0177_sp [cytoplasm]

3514. PAS_chr3_0177_Survaliancecplx formation of misfoled protein_Yos9p_Hrd1p_Hrd3p
   8 Ubiquitin_for_Transfer [cytoplasm] + PAS_chr3_0177_misf_G5 [endoplasmic reticulum] => 8 Ubiquitin [cytoplasm] + PAS_chr3_0177_misf_G6 [cytoplasm]

3515. PAS_chr3_0177_COPII_common_ERGLA_Sec12p_Sar1p_Sec23p_Sec24p_Erv29p COPII formation
   PAS_chr3_0177_COP_coated [endoplasmic reticulum] => PAS_chr3_0177_COP_coated [cytoplasm]

3516. PAS_chr3_0177_COPII_common_ERGLA_Ypt1p_Uso1p_Bet3p_Bet5p_Trs20p_Trs23p_Trs31p_Trs33p COPII fusion
   H2O [cytoplasm] + GTP [cytoplasm] + PAS_chr3_0177_COP_coated [cytoplasm] => H+ [cytoplasm] + Phosphate [cytoplasm] + GDP [cytoplasm] + PAS_chr3_0177 [Golgi]

3517. PAS chr3 0177 mature transportFromGolgiToOthercompartment
   PAS_chr3_0177_mature [Golgi] => PAS_chr3_0177_folding [mitochondrion]

3518. CITtbm_no_1_fwd_complex_formation
   PAS_chr3_0177_folding [mitochondrion] => CITtbm_no_1_fwd_complex [cytoplasm]

3519. CITtbm_no_1_rvs_complex_formation
   PAS_chr3_0177_folding [mitochondrion] => CITtbm_no_1_rvs_complex [cytoplasm]

3520. CITtam_no_1_fwd_complex_formation
   PAS_chr3_0177_folding [mitochondrion] => CITtam_no_1_fwd_complex [cytoplasm]

3521. CITtam_no_1_rvs_complex_formation
   PAS_chr3_0177_folding [mitochondrion] => CITtam_no_1_rvs_complex [cytoplasm]

3522. CITtcm_no_1_fwd_complex_formation
   PAS_chr3_0177_folding [mitochondrion] => CITtcm_no_1_fwd_complex [cytoplasm]

3523. CITtcm_no_1_rvs_complex_formation
   PAS_chr3_0177_folding [mitochondrion] => CITtcm_no_1_rvs_complex [cytoplasm]

3524. Importing PAS_chr3_0181 into m
   PAS_chr3_0181_peptide [cytoplasm] => PAS_chr3_0181_peptide [mitochondrion]

3525. export PAS_chr3_0181 subunit from m
   PAS_chr3_0181_subunit [mitochondrion] => PAS_chr3_0181_subunit [cytoplasm]

3526. PAS_chr3_0184 Signal peptidase
   H2O [cytoplasm] + PAS_chr3_0184_translocate_3 [cytoplasm] => PAS_chr3_0184 [endoplasmic reticulum] + PAS_chr3_0184_sp [endoplasmic reticulum]

3527. PAS_chr3_0184_export sp to cytosol
   PAS_chr3_0184_sp [endoplasmic reticulum] => PAS_chr3_0184_sp [cytoplasm]

3528. PAS_chr3_0184_OG_M1_M9_Survaliancecplx formation of misfoled protein_Yos9p_Hrd1p_Hrd3p
   8 Ubiquitin_for_Transfer [cytoplasm] + PAS_chr3_0184_OG_M1_M9_misf_G5 [endoplasmic reticulum] => 8 Ubiquitin [cytoplasm] + PAS_chr3_0184_OG_M1_M9_misf_G6 [cytoplasm]

3529. PAS chr3 0184 OG M1 M9 ERAD sec Dsk2p Rad23p Png1p Uba1p complex
   PAS_chr3_0184_OG_M1_M9_misf_G6 [cytoplasm] => 2 N-Acetyl-D-glucosamine 1-phosphate [cytoplasm] + 8 D-Mannose [endoplasmic reticulum] + PAS_chr3_0184_misfolding [cytoplasm]

3530. PAS_chr3_0184_OG_M1_M8_COPII_common_ERGLA_Sec12p_Sar1p_Sec23p_Sec24p_Erv29p COPII formation
   PAS_chr3_0184_OG_M1_M8_COP_coated [endoplasmic reticulum] => PAS_chr3_0184_OG_M1_M8_COP_coated [cytoplasm]

3531. PAS_chr3_0184_OG_M1_M8_COPII_common_ERGLA_Ypt1p_Uso1p_bug1p_Bet3p_Bet5p_Trs20p_Trs23p_Trs31p_Trs33p COPII fusion
   H2O [cytoplasm] + GTP [cytoplasm] + PAS_chr3_0184_OG_M1_M8_COP_coated [cytoplasm] => H+ [cytoplasm] + Phosphate [cytoplasm] + GDP [cytoplasm] + PAS_chr3_0184_OG_M1_M8 [Golgi]

3532. PAS chr3 0184 OG M1 M8 GNG M3GNA4G2S2 GOG G1 mature LDSV Arf1p Sec3p Sec5p Sec6p Sec8p Sec10p Sec15p Exo70p Exo84p Sec4p Chc1p Clc1p
   H2O [cytoplasm] + GTP [cytoplasm] + PAS_chr3_0184_OG_M1_M8_GNG_M3GNA4G2S2_GOG_G1_mature [Golgi] => H+ [cytoplasm] + Phosphate [cytoplasm] + GDP [cytoplasm] + PAS_chr3_0184_folding [cell envelope]

3533. 13GS_no_6_fwd_complex_formation
   PAS_chr3_0184_folding [cell envelope] => 13GS_no_6_fwd_complex [cytoplasm]

3534. PAS_chr3_0198_Post_translation_PSTA_sec_BIP_NEFS_complex
   7 H2O [cytoplasm] + 7 ATP [cytoplasm] + PAS_chr3_0198_translocate_3 [cytoplasm] => 7 H+ [cytoplasm] + 7 Phosphate [cytoplasm] + 7 ADP [cytoplasm] + PAS_chr3_0198 [endoplasmic reticulum]

3535. PAS_chr3_0198_Signal peptidase
   H2O [cytoplasm] + PAS_chr3_0198_translocate_3 [cytoplasm] => PAS_chr3_0198 [endoplasmic reticulum] + PAS_chr3_0198_sp [endoplasmic reticulum]

3536. PAS_chr3_0198_export sp to cytosol
   PAS_chr3_0198_sp [endoplasmic reticulum] => PAS_chr3_0198_sp [cytoplasm]

3537. PAS_chr3_0198_ERADM_sec_Sbh1p_Sss1p_Ssh1p_Cdc48p_Ubx2p_Ufd1p_Npl4p_complex
   8 Ubiquitin_for_Transfer [cytoplasm] + PAS_chr3_0198_misf_G5 [endoplasmic reticulum] => 8 Ubiquitin [cytoplasm] + PAS_chr3_0198_misf_G6 [cytoplasm]

3538. PAS_chr3_0198_COPII_common_ERGLA_Sec12p_Sar1p_Sec23p_Sec24p_Erv29p COPII formation
   PAS_chr3_0198_COP_coated [endoplasmic reticulum] => PAS_chr3_0198_COP_coated [cytoplasm]

3539. PAS_chr3_0198_COPII_common_ERGLA_Ypt1p_Uso1p_bug1p_Bet3p_Bet5p_Trs20p_Trs23p_Trs31p_Trs33p COPII fusion
   H2O [cytoplasm] + GTP [cytoplasm] + PAS_chr3_0198_COP_coated [cytoplasm] => H+ [cytoplasm] + Phosphate [cytoplasm] + GDP [cytoplasm] + PAS_chr3_0198 [Golgi]

3540. PAS chr3 0198 mature GLER COPI formation Arf1p Gea2p Rer1p Erd2p Cop1p Sec26p Sec27p Sec21p Ret2p Sec28p Ret3p
   2 H2O [cytoplasm] + 2 GTP [cytoplasm] + PAS_chr3_0198_mature [Golgi] => 2 H+ [cytoplasm] + 2 Phosphate [cytoplasm] + 2 GDP [cytoplasm] + PAS_chr3_0198_mature_COPI_G1 [cytoplasm]

3541. PAS chr3 0198 mature GLER COPI uncoating and fission Rer1p Ret2p Cop1p Sec27p Sec21p Bet1p
   PAS_chr3_0198_mature_COPI_G1 [cytoplasm] => PAS_chr3_0198_mature [endoplasmic reticulum]

3542. PAS_chr3_0198_mature_GLER3_final demand
   PAS_chr3_0198_mature [endoplasmic reticulum] => PAS_chr3_0198_folding [endoplasmic reticulum membrane]

3543. DEDOLPP_no_1_fwd_complex_formation
   PAS_chr3_0198_folding [endoplasmic reticulum membrane] => DEDOLPP_no_1_fwd_complex [cytoplasm]

3544. LPP_PP_no_2_fwd_complex_formation
   PAS_chr3_0198_folding [endoplasmic reticulum membrane] => LPP_PP_no_2_fwd_complex [cytoplasm]

3545. DAGPYP_PP_no_2_fwd_complex_formation
   PAS_chr3_0198_folding [endoplasmic reticulum membrane] => DAGPYP_PP_no_2_fwd_complex [cytoplasm]

3546. PAS_chr3_0215_Post_translation_PSTA_sec_BIP_NEFS_complex
   10 H2O [cytoplasm] + 10 ATP [cytoplasm] + PAS_chr3_0215_translocate_3 [cytoplasm] => 10 H+ [cytoplasm] + 10 Phosphate [cytoplasm] + 10 ADP [cytoplasm] + PAS_chr3_0215 [endoplasmic reticulum]

3547. PAS_chr3_0215_Signal peptidase
   H2O [cytoplasm] + PAS_chr3_0215_translocate_3 [cytoplasm] => PAS_chr3_0215 [endoplasmic reticulum] + PAS_chr3_0215_sp [endoplasmic reticulum]

3548. PAS_chr3_0215_export sp to cytosol
   PAS_chr3_0215_sp [endoplasmic reticulum] => PAS_chr3_0215_sp [cytoplasm]

3549. PAS_chr3_0215_Survaliancecplx formation of misfoled protein_Yos9p_Hrd1p_Hrd3p
   8 Ubiquitin_for_Transfer [cytoplasm] + PAS_chr3_0215_misf_G5 [endoplasmic reticulum] => 8 Ubiquitin [cytoplasm] + PAS_chr3_0215_misf_G6 [cytoplasm]

3550. PAS_chr3_0215_COPII_common_ERGLA_Sec12p_Sar1p_Sec23p_Sec24p_Erv29p COPII formation
   PAS_chr3_0215_COP_coated [endoplasmic reticulum] => PAS_chr3_0215_COP_coated [cytoplasm]

3551. PAS_chr3_0215_COPII_common_ERGLA_Ypt1p_Uso1p_bug1p_Bet3p_Bet5p_Trs20p_Trs23p_Trs31p_Trs33p COPII fusion
   H2O [cytoplasm] + GTP [cytoplasm] + PAS_chr3_0215_COP_coated [cytoplasm] => H+ [cytoplasm] + Phosphate [cytoplasm] + GDP [cytoplasm] + PAS_chr3_0215 [Golgi]

3552. PAS chr3 0215 mature transportFromGolgiToOthercompartment
   PAS_chr3_0215_mature [Golgi] => PAS_chr3_0215_folding [Golgi membrane]

3553. OPMT1_no_6_fwd_complex_formation
   PAS_chr3_0215_folding [Golgi membrane] => OPMT1_no_6_fwd_complex [cytoplasm]

3554. OPMT2_no_6_fwd_complex_formation
   PAS_chr3_0215_folding [Golgi membrane] => OPMT2_no_6_fwd_complex [cytoplasm]

3555. PAS_chr3_0218_Post_translation_PSTA_sec_BIP_NEFS_complex
   12 H2O [cytoplasm] + 12 ATP [cytoplasm] + PAS_chr3_0218_translocate_3 [cytoplasm] => 12 H+ [cytoplasm] + 12 Phosphate [cytoplasm] + 12 ADP [cytoplasm] + PAS_chr3_0218 [endoplasmic reticulum]

3556. PAS_chr3_0218_Signal peptidase
   H2O [cytoplasm] + PAS_chr3_0218_translocate_3 [cytoplasm] => PAS_chr3_0218 [endoplasmic reticulum] + PAS_chr3_0218_sp [endoplasmic reticulum]

Subsystem: Transport